EMBL GEMs Bacteroides barnesiae DSM 18169 JCM 13652: Methylglyoxal Metabolism
Organism: Bacteroides barnesiae DSM 18169 JCM 13652
5 reactions and 7 genes.
The model file names no subsystems; reactions are grouped by the subsystem or pathway that their identifiers have in BiGG, VMH, KEGG or MetaCyc, so a group may be only a fragment of its pathway.

- H+ + D-Lactaldehyde + Nicotinamide adenine dinucleotide - reduced ⇌ (R)-Propane-1,2-diol + Nicotinamide adenine dinucleotide in the cytosol. Lacaldehyde reductase (R-propane-1,2-diol forming) (EC 1.1.1.77), encoded by fucO.
- Dihydroxyacetone phosphate → Methylglyoxal + Phosphate in the cytosol. Methylglyoxal synthase (EC 4.2.3.3), encoded by C510_RS0109165 (can also be spontaneous).
- H+ + Methylglyoxal + Nicotinamide adenine dinucleotide phosphate - reduced → Acetol + Nicotinamide adenine dinucleotide phosphate in the cytosol. Aldose reductase (methylglyoxal) (EC 1.1.1.-), encoded by C510_RS0109980 or C510_RS0113685.
- Reduced glutathione + Methylglyoxal → (R)-S-Lactoylglutathione in the cytosol. Lactoylglutathione lyase (EC 4.4.1.5), encoded by C510_RS0103205.
- H2O + (R)-S-Lactoylglutathione → Reduced glutathione + H+ + D-Lactate in the cytosol. Hydroxyacylglutathione hydrolase (EC 3.1.2.6), encoded by C510_RS0105940 or C510_RS0109620.